Pathway: Mismatch repair - Stenotrophomonas maltophilia D457
KEGG pathway smz03430
Organism: Stenotrophomonas maltophilia D457 (Prokaryotes > Bacteria > other Gammaproteobacteria > Stenotrophomonas)
Derived from the reference map by orthology, which does not show that the pathway is active here.
Class: Genetic Information Processing > Replication and repair

DNA mismatch repair (MMR) is a highly conserved biological pathway that plays a key role in maintaining genomic stability. MMR corrects DNA mismatches generated during DNA replication, thereby preventing mutations from becoming permanent in dividing cells. MMR also suppresses homologous recombination and was recently shown to play a role in DNA damage signaling. Defects in MMR are associated with genome-wide instability, predisposition to certain types of cancer including HNPCC, resistance to certain chemotherapeutic agents, and abnormalities in meiosis and sterility in mammalian systems. The Escherichia coli MMR pathway has been extensively studied and is well characterized. In E. coli, the mismatch-activated MutS-MutL-ATP complex licenses MutH to incise the nearest unmethylated GATC sequence. UvrD and an exonuclease generate a gap. This gap is filled by pol III and DNA ligase. The GATC sites are then methylated by Dam. Several human MMR proteins have been identified based on their homology to E. coli MMR proteins. These include human homologs of MutS and MutL. Although E. coli MutS and MutL proteins are homodimers, human MutS and MutL homologs are heterodimers. The role of hemimethylated dGATC sites as a signal for strand discrimination is not conserved from E. coli to human. Human MMR is presumed to be nick-directed in vivo, and is thought to discriminate daughter and template strands using a strand-specific nick.

Genes
* mutS (SMD_1238): DNA mismatch repair protein MutS [K03555]
* mutL (SMD_2900): DNA mismatch repair protein MutL [K03572]
* uvrD (SMD_4127): ATP-dependent DNA helicase UvrD/PcrA [K03657; EC 5.6.2.4]
* sbcB (SMD_2739): Exodeoxyribonuclease I [K01141; EC 3.1.11.1]
* ex7L (SMD_2905): Exodeoxyribonuclease VII large subunit [K03601; EC 3.1.11.6]
* xseB (SMD_3047): Exodeoxyribonuclease VII small subunit [K03602; EC 3.1.11.6]
* recJ (SMD_2004): Single-stranded-DNA-specific exonuclease RecJ [K07462; EC 3.1.-.-]
* ssb (SMD_1108): Single-stranded DNA-binding protein [K03111]
* SMD_1568: Single-stranded DNA-binding protein in PFGI-1-like cluster [K03111]
* dnaE (SMD_1323): DNA polymerase III alpha subunit [K02337; EC 2.7.7.7]
* dnaN (SMD_0002): DNA polymerase III beta subunit [K02338; EC 2.7.7.7]
* dnaX (SMD_0964): DNA polymerase III subunits gamma and tau [K02343; EC 2.7.7.7]
* holA (SMD_3064): DNA polymerase III delta subunit [K02340; EC 2.7.7.7]
* holB (SMD_0985): DNA polymerase III delta prime subunit [K02341; EC 2.7.7.7]
* dnaQ (SMD_0937): DNA polymerase III epsilon subunit [K02342; EC 2.7.7.7]
* dnaQ2 (SMD_4134): DNA polymerase III epsilon subunit [K02342; EC 2.7.7.7]
* holC (SMD_0568): DNA polymerase III chi subunit [K02339; EC 2.7.7.7]
* ligA (SMD_2722): DNA ligase [K01972; EC 6.5.1.2]
